147645.106 (emmamglass/ProbioticsAndWomensHealth): Reactions with no subsystem
Organism: Paracoccus yeei
117 reactions and 193 genes.
Identifiers like mvq:MYVA_1393 are KEGG genes, often of other species, which seem to stand in for this genome's matching genes.

1. Monocarboxylic acid amide amidohydrolase, EC 3.5.1.4
   Monocarboxylic acid amide + H2O <-> Carboxylic acid + NH3  (cytosol)
   Genes: mvq:MYVA_1393 or lagg:B0E33_10030 or pfs:PFLU_3262 or ali:AZOLI_p10966 or vei:Veis_0353

2. UDP-glucose:ditrans,octacis-undecaprenyl-phosphate glucose phosphotransferase, EC 2.7.8.31
   (2Z,6Z,10Z,14Z,18Z,22Z,26Z,30Z,34E,38E)-3,7,11,15,19,23,27,31,35,39,43-undecamethyltetratetraconta-2,6,10,14,18,22,26,30,34,38,42-undecaen-1-yl phosphate + UDP-glucose <-> alpha-D-Glucopyranosyl-diphospho-ditrans,octacis-undecaprenol + UMP  (cytosol)
   Genes: saci:Sinac_5390 or pbor:BSF38_00473 or hpel:HZS54_06045

3. Pled, EC 2.7.7.65
   2 GTP <-> 2 PPi + cdiGMP + 2 H+  (cytosol)
   Genes: asoc:CB4_03438 or geb:GM18_0071 or kst:KSMBR1_1896 or tjr:TherJR_1765 or pfv:Psefu_3379 or hadh:FRZ61_30520 or glo:Glov_2442 or mbu:Mbur_2108 or mbd:MEBOL_000986 or samy:DB32_003169 or pmut:DPM13_16805 or mbu:Mbur_1899 or sbx:CA265_01480 or fra:Francci3_2523 or thk:CCZ27_21755 or nen:NCHU2750_13040 or gbm:Gbem_3097 or gba:J421_5886 or afw:Anae109_3583 or ccro:CMC5_062170 or din:Selin_2550

4. Phosphodiesterase (Misleading), EC 3.1.4.52
   H2O + cdiGMP <-> 5'-Phosphoguanylyl(3'->5')guanosine + H+  (cytosol)
   Genes: lbq:CKQ53_14005 or cak:Caul_4493 or dda:Dd703_3932

5. Acylphosphatase, EC 3.6.1.7
   1,3-Bisphospho-D-glycerate + H2O -> 3-Phosphoglycerate + Phosphate + H+  (cytosol)
   Genes: pecq:AD017_30410

6. N-Acetylmuramoyl-Ala amidohydrolase, EC 3.5.1.28
   N-Acetylmuramoyl-Ala + H2O <-> N-Acetyl-D-muramoate + L-Alanine  (cytosol)
   Genes: cfm:BJL90_03590 or btm:MC28_3152 or pmut:DPM13_01860 or bfm:BP422_14970 or pgq:FK545_15590 or krh:KRH_23490 or acit:HPK19_19540 or thef:E1B22_06880 or jeh:EJN90_06415 or pye:A6J80_13180 or pzh:CX676_06015 or phl:KKY_3514

7. Protein biosynthesis
   0.5 L-Alanine + 0.25 L-Arginine + 0.5 L-Asparagine + 0.5 L-Aspartate + 0.05 L-Cysteine + 0.25 L-Glutamine + 0.5 L-Glutamate + 0.5 Glycine + 0.05 L-Histidine + 0.5 L-Isoleucine + 0.5 L-Leucine + 0.5 L-Lysine + 0.25 L-Methionine + 0.5 L-Phenylalanine + 0.25 L-Proline + 0.5 L-Serine + 0.5 L-Threonine + 0.05 L-Tryptophan + 0.25 L-Tyrosine + 0.5 L-Valine + H2O + 20 ATP -> Protein biosynthesis + 20 ADP + 20 Phosphate  (cytosol)

8. Biomass Reaction
   0.4 Protein biosynthesis + 0.15 RNA transcription + 0.05 DNA replication + 0.05 Lipid + 0.2 Cell Wall polymer + 0.2 Cofactor Pool + 20 H2O + 20 ATP -> Biomass + 20 ADP + 20 Phosphate  (cytosol)

9. (FeFe)-hydrogenase, EC 1.12.7.2, 1.12.99.-
   2 H+ + 2 Reducedferredoxin <-> 2 Oxidizedferredoxin + H2  (cytosol)
   Genes: vai:BU251_04515 or barc:AOA65_1904 or atm:ANT_22050

10. 2-oxoglutarate synthase, EC 1.2.7.3
   CO2 + H+ + Succinyl-CoA + Reducedferredoxin <-> CoA + 2-Oxoglutarate + Oxidizedferredoxin  (cytosol)
   Genes: mmil:sm9_1878 or pfac:PFJ30894_00232

11. E 4 Hydroxy 3 Methylbut 2 En 1 Yl Diphosphate Oxidized Ferredoxin Oxidoreductase Hydrating
   10 H+ + 5 2-C-methyl-D-erythritol2-4-cyclodiphosphate + 2 Reducedferredoxin <-> 5 H2O + 5 1-Hydroxy-2-methyl-2-butenyl 4-diphosphate + 2 Oxidizedferredoxin  (cytosol)

12. Zeta Carotene Hydrogen Donor Oxygen Oxidoreductase
   Neurosporene + H2 -> zeta-Carotene  (cytosol)
   Genes: pye:A6J80_22065

13. O3-Acetyl-L-serine acetate-lyase (adding hydrogen sulfide), EC 2.5.1.47, 2.5.1.49
   H2S2O3 + trdrd + O-Acetyl-L-serine <-> trdox + Acetate + H+ + Sulfite + L-Cysteine  (cytosol)
   Genes: rru:Rru_A2075 or pfla:Pflav_073950 or pye:A6J80_01170 or pye:A6J80_13595 or thap:FNC98_15825 or pmut:DPM13_11380

14. Citrate Oxaloacetate-Lyase (Forming Acetate From The Pro-S Carboxymethyl Group Of Citrate), EC 4.1.3.6
   Citrate <-> Acetate + Oxaloacetate  (cytosol)
   Genes: rbm:TEF_14045

15. Hydrogen Sulfide Nadp Oxidoreductase
   3 H2O + NADP + H2S <-> NADPH + 5 H+ + Sulfite  (cytosol)
   Genes: btk:BT9727_4489 or pye:A6J80_06855 or ppg:PputGB1_3274 or sse:Ssed_3767

16. ATP:N-acetyl-D-glucosamine 1-phosphotransferase, EC 2.7.1.162
   N-Acetyl-beta-D-glucosamine + ATP <-> 2-acetamido-2-deoxy-1-O-phosphonato-alpha-D-glucopyranose + ADP + H+  (cytosol)
   Genes: pye:A6J80_09505 or ecog:FIV45_00980 or pdt:Prede_2170

17. Histidinol dehydrogenase, EC 1.1.1.23
   H2O + 2 NAD + L-Histidinol <-> 2 NADH + 3 H+ + L-Histidine  (cytosol)
   Genes: pye:A6J80_12865

18. rxn03282, EC 1.1.1.1
   5beta-Cholestane-3alpha,7alpha,26-triol + NAD <-> 3alpha,7alpha-Dihydroxy-5beta-cholestan-26-al + NADH + H+  (cytosol)
   Genes: bce:BC3498 or ret:RHE_PF00203 or rle:pRL100135 or std:SPPN_10495 or bbr:BB0342 or ret:RHE_PB00029 or rpb:RPB_0946

19. 3alpha,7alpha-Dihydroxy-5beta-cholestan-26-al:NAD+ oxidoreductase, EC 1.2.1.3
   H2O + NAD + 3alpha,7alpha-Dihydroxy-5beta-cholestan-26-al <-> 3alpha,7alpha-Dihydroxy-5beta-cholestanate + NADH + 2 H+  (cytosol)
   Genes: ctt:CtCNB1_3907 or pye:A6J80_10045 or pye:A6J80_12780 or bme:BMEII0141

20. Fructokinase, EC 2.7.1.1, 2.7.1.4
   ATP + D-Fructose <-> ADP + H+ + D-fructose-6-phosphate  (cytosol)
   Genes: pye:A6J80_05095 or bme:BMEI1779

21. NADH:(quinone-acceptor) oxidoreductase, EC 1.6.5.2
   Vitamin K + NADH + H+ <-> Reduced Vitamin K + NAD  (cytosol)
   Genes: pmut:DPM13_13115 or pact:CA264_10595 or esj:SJ05684_b55300 or dat:HRM2_16600

22. (R,R)-Tartrate Carboxy-Lyase (D-Glycerate-Forming), EC 4.1.1.73
   H+ + Tartrate -> CO2 + Glycerate  (cytosol)
   Genes: pye:A6J80_12580

23. ATP:adenylylsulfate 3'-phosphotransferase, EC 2.7.1.25
   Adenylylselenate + ATP <-> 3'-Phosphoadenylylselenate + ADP + H+  (cytosol)
   Genes: brk:CWS35_01960 or rpd:RPD_1153 or tmo:TMO_0687 or nwi:Nwi_2764 or pmob:HG718_01310

24. Os03g0599800 protein, EC 5.4.99.30
   UDP-L-arabinofuranose <-> UDP-L-arabinose  (cytosol)
   Genes: vpe:Varpa_3042 or pye:A6J80_09225 or sod:Sant_1936

25. Dihydrolipoamide Dehydrogenase, EC 1.8.1.4
   NAD + Dihydrolipoamide <-> NADH + H+ + Lipoamide  (cytosol)
   Genes: paro:CUV01_18525 or pye:A6J80_13240 or pye:A6J80_14910

26. PYRUVATEDECARB-RXN, EC 1.2.4.1
   Lipoamide + Pyruvate + H+ -> CO2 + S-Acetyldihydrolipoamide  (cytosol)
   Genes: paro:CUV01_18535 or pye:A6J80_12755 or pye:A6J80_12750

27. 3-Methyl-2-Oxobutanoate:Lipoamide Oxidoreductase(Decarboxylating And Acceptor-2-Methylpropanoylating), EC 1.2.4.4
   H+ + 3-Methyl-2-oxobutanoate + Lipoamide -> S-(2-Methylpropionyl)-dihydrolipoamide + CO2  (cytosol)
   Genes: phm:PSMK_10410

28. 2-oxoisovalerate dehydrogenase, putative / 3-methyl-2-oxobutanoate dehydrogenase, putative / branched-chain alpha-keto acid dehydrogenase E1 alpha subunit, putative, EC 1.2.4.4
   2-Oxo-3-methylvalerate + H+ + Lipoamide <-> S-(2-Methylbutanoyl)-dihydrolipoamide + CO2  (cytosol)
   Genes: phm:PSMK_10410

29. tRNA containing 5-carboxymethylaminomethyl-2-thiouridine:oxygenoxidoreductase, EC 1.5.3.-
   tRNA containing cnm5s2U + H2O + O2 <-> tRNA containing 5-aminomethyl-2-thiouridine + H2O2 + Glyoxalate  (cytosol)
   Genes: sof:NCTC11214_03310

30. S-adenosyl-L-methionine:tRNA 5-methylaminomethyl-2-thiouridinemethyltransferase, EC 2.1.1.61
   tRNA containing 5-aminomethyl-2-thiouridine + S-Adenosyl-L-methionine <-> tRNA containing 5-methylaminomethyl-2-thiouridylate + S-Adenosyl-homocysteine + H+  (cytosol)
   Genes: sof:NCTC11214_03310

31. precorrin-6Y C5,15-methyltransferase (decarboxylating), EC 2.1.1.132
   2 S-Adenosyl-L-methionine + Cobalt-precorrin 6B <-> Cobalt-precorrin 8 + CO2 + 2 S-Adenosyl-homocysteine + H+  (cytosol)
   Genes: pbq:C3V37_02295

32. dTDPglucose 4-epimerase, EC 5.1.3.2
   dTDPglucose <-> dTDP-galactose  (cytosol)
   Genes: pmut:DPM13_10535 or dwd:DSCW_66420 or pye:A6J80_09560 or thep:DYI95_003570 or sacd:HS1genome_1653

33. Methanol Hydrogen Peroxide Oxidoreductase, EC 1.11.1.21, 1.11.1.6, 1.11.1.7
   H2O2 + Methanol -> 2 H2O + Formaldehyde  (cytosol)
   Genes: mfj:MFLOJ_13440 or pye:A6J80_17010 or mcw:A8L33_12295 or pye:A6J80_01865 or sauo:BV401_39280

34. 4-Carboxy-4-hydroxy-2-oxoadipate hydro-lyase, EC 4.2.1.80
   4-Carboxy-4-hydroxy-2-oxoadipate <-> 4-Carboxy-2-oxo-3-hexenedioate + H2O  (cytosol)
   Genes: pkd:F8A10_08715

35. xylitol:oxygen oxidoreductase, EC 1.1.3.41
   O2 + Xylitol -> Xylose + H2O2  (cytosol)
   Genes: satk:SA2016_0475

36. menaquinol:O2 oxidoreductase (H+-transporting), EC 1.10.3.12
   O2 + 2 Menaquinol <-> 2 H2O + 2 mql7  (cytosol)
   Genes: anm:GFC28_2744 or anx:ACH33_00660 or pms:KNP414_07180

37. CTP:tRNA cytidylyltransferase, EC 2.7.7.72
   tRNA with a 3' cytidine + CTP <-> tRNA with a 3' CC + PPi + H+  (cytosol)
   Genes: rde:RD1_0409 or fpei:C4N17_06740 or mic:Mic7113_1882

38. ATP:tRNA adenylyltransferase, EC 2.7.7.72
   tRNA with a 3' CC + ATP <-> tRNA with a 3' CCA end + PPi + H+  (cytosol)
   Genes: rde:RD1_0409 or fpei:C4N17_06740 or mic:Mic7113_1882

39. 1.3.1.10-RXN, EC 1.3.1.104, 1.3.1.39
   Acyl-[acyl-carrier protein] + NADP <-> trans-2,3-Dehydroacyl-[acyl-carrier protein] + NADPH + H+  (cytosol)
   Genes: pmut:DPM13_13990 or pphr:APZ00_16640 or pye:A6J80_15005 or pye:A6J80_21295

40. Malate Oxidase, EC 1.1.3.3
   O2 + L-Malate -> H2O2 + Oxaloacetate  (cytosol)
   Genes: acti:UA75_05545 or acad:UA74_05540

41. Cyanoglycoside glucohydrolase, EC 3.2.1.21
   Cyanoglycoside + H2O <-> Cyanohydrin + D-Glucose  (cytosol)
   Genes: now:GBF35_11770 or lxy:O159_27230 or noa:BKM31_32915

42. B-Galactosidase, EC 3.2.1.108, 3.2.1.23
   Galactose + D-Glucose -> LACT + H2O  (cytosol)
   Genes: vbh:CMV30_05015

43. GDP-mannose:D-Glc-beta-(1->4)-Glc-alpha-1-diphospho-ditrans,octacis-undecaprenol 3-alpha-mannosyltransferase, EC 2.4.1.252
   D-Glc-beta-(1->4)-Glc-alpha-1-diphospho-ditrans,octacis-undecaprenol + GDP-mannose <-> D-Man-alpha-(1->3)-D-Glc-beta-(1->4)-D-Glc-alpha-1-diphospho-ditrans,octacis-undecaprenol + GDP  (cytosol)
   Genes: sjp:SJA_C2-01960

44. Acyl-CoA:methylmalonyl-CoA C-acyltransferase (decarboxylating, oxoacyl- and enoyl-reducing), EC 2.3.1.111
   L-methylmalonyl-CoA + Acyl-CoA + NADPH + 4 H+ <-> Multi-methyl-branched acyl-CoA + H2O + NADP + CoA + CO2  (cytosol)
   Genes: src:M271_05855

45. acetyl-CoA:phosphinothricin N-acetyltransferase, EC 2.3.1.183
   L-2-Amino-4-(hydroxymethylphosphinyl)butanoate + Acetyl-CoA <-> N-Acetylphinothricin + CoA + H+  (cytosol)
   Genes: sgs:AVL59_43885 or rbs:RHODOSMS8_00830

46. 3'(2'),5'-BISPHOSPHATE-NUCLEOTIDASE-RXN, EC 3.1.3.7
   H2O + Adenosine 3-5-bisphosphate -> Phosphate + AMP  (cytosol)
   Genes: dat:HRM2_10850 or pmut:DPM13_10515

47. Glucose 6-Phosphate Dehydrogenase (G6P-A), EC 1.1.1.49
   NADP + 6-O-phosphonato-alpha-D-glucopyranose <-> NADPH + H+ + 6-phospho-D-glucono-1-5-lactone  (cytosol)
   Genes: pye:A6J80_12900

48. rxn02425
   H2O + L-methylmalonyl-CoA -> Methylmalonate + CoA + H+  (cytosol)
   Genes: pye:A6J80_15840

49. Protein N6 Octanoyl Lysine Sulfur Sulfurtransferase
   2 S + S-Adenosyl-L-methionine + Protein N6-(octanoyl)lysine <-> Protein N6-(lipoyl)lysine + L-Methionine + H+ + 5'-Deoxyadenosine  (cytosol)
   Genes: pye:A6J80_20525

50. 2-Propyn-1-al:NAD+ oxidoreductase, EC 1.2.1.3
   2-Propyn-1-al + H2O + NAD <-> Propynoate + NADH + 2 H+  (cytosol)
   Genes: ctt:CtCNB1_3907 or pye:A6J80_10045 or pye:A6J80_12780 or bme:BMEII0141

51. R05659
   2-Inosose -> D-2,3-Diketo 4-deoxy-epi-inositol + H2O  (cytosol)
   Genes: pye:A6J80_02340 or gtn:GTNG_1809

52. tRNA-guanine:queuine tRNA-ribosyltransferase, EC 2.4.2.29
   Base Q + tRNA guanine <-> tRNA queuine + Guanine  (cytosol)
   Genes: pmut:DPM13_04380 or psf:PSE_3210

53. (5-L-Glutamyl)-Peptide:Se-Methylselenocysteine 5-Glutamyltransferase, EC 2.3.2.2
   Se-Methylselenocysteine + (5-L-Glutamyl)-peptide <-> 5-L-Glutamyl-Se-methylselenocysteine + Peptide  (cytosol)
   Genes: pye:A6J80_06830 or hpaz:K756_11830

54. gamma-glutamyltranspeptidase family protein, EC 2.3.2.2
   Leukotriene C4 + H2O <-> LTD4 + 2-Aminoglutaric acid  (cytosol)
   Genes: pye:A6J80_06830 or hpaz:K756_11830

55. Gamma Glutamyl Beta Aminopropiononitrile Amidohydrolase
   2-Aminoglutaric acid + H+ + L-3-Cyanoalanine -> gamma-Glutamyl-3-aminopropiononitrile + H2O + CO2  (cytosol)
   Genes: pye:A6J80_06830 or hpaz:K756_11830

56. 4-(phosphonooxy)threonine:NAD oxidoreductase, EC 1.1.1.262
   NAD + 4-(Phosphonooxy)-threonine -> NADH + CO2 + 3-Amino-2-oxopropyl phosphate  (cytosol)
   Genes: rhj:HZY79_12550 or asw:CVS48_26965 or pye:A6J80_18175

57. [enzyme]-S-sulfanylcysteine:tRNA-uridine sulfurtransferase(ATP-hydrolysing), EC 2.8.1.4
   tRNA uridine + C15812 + ATP <-> tRNA containing s2U + C15811 + PPi + AMP  (cytosol)
   Genes: pye:A6J80_17915

58. Aconitate Hydratase, Glyoxysome, EC 4.2.1.3
   Citrate <-> Isocitrate  (cytosol)
   Genes: hyf:DTO96_101282 or pye:A6J80_14350

59. (S)-2-Acetolactate pyruvate-lyase (carboxylating), EC 2.2.1.6
   Pyruvate + 2-Hydroxyethyl-ThPP <-> TPP + (2S)-2-hydroxy-2-methyl-3-oxobutanoate  (cytosol)
   Genes: pye:A6J80_14605 or pye:A6J80_14610 or bof:FQV39_10725 or pye:A6J80_06140

60. (S)-2-Aceto-2-hydroxybutanoate pyruvate-lyase (carboxylating), EC 2.2.1.6
   2-Oxobutyrate + 2-Hydroxyethyl-ThPP <-> TPP + 2-Aceto-2-hydroxybutanoate  (cytosol)
   Genes: pye:A6J80_14605 or pye:A6J80_14610 or bof:FQV39_10725 or pye:A6J80_06140

61. 2-Acetolactate pyruvate-lyase (carboxylating), EC 2.2.1.6
   Pyruvate + 2-Hydroxyethyl-ThPP <-> TPP + ALCTT  (cytosol)
   Genes: pye:A6J80_14605 or pye:A6J80_14610 or bof:FQV39_10725 or pye:A6J80_06140

62. Se-Adenosylselenohomocysteine hydrolase, EC 3.3.1.1
   Se-Adenosylselenohomocysteine + H2O <-> Selenohomocysteine + Adenosine  (cytosol)
   Genes: pmut:DPM13_08560

63. UDP-N-acetyl-D-glucosamine:protein-O-beta-N-acetyl-D-glucosaminyl transferase, EC 2.4.1.255
   [Protein]-L-serine + UDP-N-acetylglucosamine <-> [Protein]-3-O-(N-acetyl-D-glucosaminyl)-L-serine + UDP  (cytosol)
   Genes: hadh:FRZ61_11600 or kuy:FY550_08610

64. Udp Glucose Nad 6 Oxidoreductase
   H2O + NAD + UDP-glucose -> UDPglucuronate + NADH + 4 H+  (cytosol)
   Genes: pye:A6J80_09970

65. glutathione-disulfide reductase, EC 1.8.1.7
   NADH + H+ + Oxidized glutathione <-> NAD + 2 GSH  (cytosol)
   Genes: pye:A6J80_02615

66. 4a-hydroxytetrahydrobiopterin hydro-lyase, EC 4.2.1.96
   4a-Hydroxytetrahydrobiopterin <-> Dihydrobiopterin + H2O  (cytosol)
   Genes: pmut:DPM13_12125

67. ethanol:quinone oxidoreductase, EC 1.1.5.5
   Ethanol + Q <-> Acetaldehyde + QH2  (cytosol)
   Genes: ppz:H045_06715

68. Acetaldehyde oxime hydro-lyase, EC 4.99.1.5
   Aldoxime <-> H2O + R-CN  (cytosol)
   Genes: noh:G5V57_16060

69. 2-Methyl-3-oxopropanoate:NAD+ oxidoreductase (CoA-propanoylating), EC 1.2.1.27
   3-Oxo-2-methylpropanoate + NAD + CoA <-> NADH + CO2 + Propionyl-CoA  (cytosol)
   Genes: pye:A6J80_04535

70. N-acyl-L-homoserine-lactone lactonohydrolase, EC 3.1.1.81
   N-Acyl-L-homoserine lactone + H2O <-> N-Acyl-L-homoserine + H+  (cytosol)
   Genes: axn:AX27061_3549

71. Nicotinate Nucleotide Pyrophosphate Phosphoribosyltransferase Carboxylating
   H+ + 5 PRPP + 3 Quinolinate -> 6 PPi + 13 CO + 3 Nicotinate ribonucleotide  (cytosol)
   Genes: pye:A6J80_21930

72. GDP-mannose:GlcA-beta-(1->2)-D-Man-alpha-(1->3)-D-Glc-beta-(1->4)-D-Glc-alpha-1-diphospho-ditrans,octacis-undecaprenol 4-beta-mannosyltransferase, EC 2.4.1.251
   D-GlcA-beta-(1->2)-D-Man-alpha-(1->3)-D-Glc-beta-(1->4)-D-Glc-alpha-1-diphospho-ditrans,octacis-undecaprenol + GDP-mannose <-> D-Man-beta-(1,4)- GlcA-beta-(1,2)-D-Man-alpha-(1,3)-D-Glc-beta-(1,4)-Glc-alpha-1-diphosphoundecaprenol + GDP  (cytosol)
   Genes: moy:CVS54_00661

73. UDP-alpha-D-glucose:glycogenin alpha-D-glucosyltransferase, EC 2.4.1.186
   Glycogenin + UDP-glucose <-> alpha-D-Glucosylglycogenin + UDP  (cytosol)
   Genes: lxl:KDY119_03249

74. butyryl-[acyl-carrier protein]:S-adenosyl-L-methioninebutyryltranserase (lactone-forming, methylthioadenosine-releasing), EC 2.3.1.184
   S-Adenosyl-L-methionine + Butyryl-ACP <-> N-Butyryl-L-homoserine lactone + H+ + 5-Methylthioadenosine + ACP  (cytosol)
   Genes: ppan:ESD82_17935

75. Plastoquinol:oxidized-plastocyanin oxidoreductase, EC 1.10.9.1
   Plastoquinol-9 + 2 Oxidized plastocyanin <-> Plastoquinone A + 2 Reduced plastocyanin + 2 H+  (cytosol)
   Genes: cgc:Cyagr_3246

76. Plastoquinol:oxidized-plastocyanin oxidoreductase, EC 1.10.9.1
   Plastoquinol-1 + 2 Oxidized plastocyanin <-> Plastoquinone-1 + 2 H+ + 2 Reduced plastocyanin  (cytosol)
   Genes: cgc:Cyagr_3246

77. Atp:L-Selenomethione S-Adenosyltransferase, EC 2.5.1.6
   H2O + ATP + Selenomethionine <-> Se-Adenosylselenomethionine + Phosphate + PPi + H+  (cytosol)
   Genes: pye:A6J80_05470

78. 2-dehydro-L-idonate:NADP+ 5-oxidoreductase, EC 1.1.1.274
   2-Dehydro-D-galactonate + NADP <-> 2,5-diketo-D-gluconate + NADPH + H+  (cytosol)
   Genes: mvd:AWU67_00040

79. Purine-Nucleoside:Phosphate Ribosyltransferase, EC 2.4.2.1
   Purine + Ribose 1-phosphate -> Nebularine + Phosphate  (cytosol)
   Genes: pmut:DPM13_11550

80. R07981_c
   2 1,3,7-Trimethyluric acid + 2 H2O + 3 O2 + 4 H+ -> 2 3,6,8-Trimethylallantoin + 2 CO2 + 2 H2O2  (cytosol)
   Genes: sme:SM_b21284

81. Sodium Pump, EC 3.6.3.9, 7.2.2.l
   H2O [extracellular] + 2 K+ [extracellular] + 3 Na+ [extracellular] + ATP [cytosol] <-> 2 K+ [cytosol] + 3 Na+ [cytosol] + ADP [cytosol] + Phosphate [cytosol] + H+ [cytosol]

82. Peptidoglycan synthesis
   Undecaprenyl-diphospho-N-acetylmuramoyl-(N-acetylglucosamine)-L-alanyl-gamma-D-glutamyl-L-lysyl-D-alanyl-D-alanine + Undecaprenyl-diphospho-N-acetylmuramoyl--N-acetylglucosamine-L-ala-D-glu-meso-2-6-diaminopimeloyl-D-ala-D-ala + 4 ATP + H2O -> generic peptidoglycan (mass) + Bactoprenyl diphosphate + 0.5 D-Alanine + 4 ADP + 4 Phosphate  (cytosol)

83. Gram positive cell wall biosynthesis
   0.05 Teichoic acid + 1.5 generic peptidoglycan (mass) -> Cell Wall polymer  (cytosol)

84. mevalonate kinase (ctp)
   Mevalonic acid + CTP <-> 5-phosphomevalonate + H+ + CDP  (cytosol)

85. alcohol dehydrogenase [NAD(P)+], EC 1.1.1.71
   NAD + H+ + Fenchyl alcohol <-> (R)-(+)-Citronellal + NADH  (cytosol)

86. Aldehyde Dehydrogenase [Nad(P)+], EC 1.2.1.5
   H2O + NAD + (R)-(+)-Citronellal <-> NADH + Decanoate  (cytosol)

87. CDP-Diacylglycerol pyrophostatase (n-C16:0), EC 3.6.1.26
   CDP-1,2-dihexadecanoylglycerol + H2O <-> 1,2-dihexadecanoyl-sn-glycerol 3-phosphate + CMP + H+  (cytosol)

88. diacylglycerol kinase (n-C16:0), EC 2.7.1.107
   1,2-Diacyl-sn-glycerol dihexadecanoyl + ATP <-> ADP + 1,2-dihexadecanoyl-sn-glycerol 3-phosphate  (cytosol)

89. palmitoyl-1-acylglycerol-3-phosphate O-acyltransferase, EC 2.3.1.51
   Palmitoyl-CoA + 1-hexadecanoyl-sn-glycerol 3-phosphate <-> CoA + 1,2-dihexadecanoyl-sn-glycerol 3-phosphate  (cytosol)

90. Utp-Monosaccharide-1-Phosphate Uridylyltransferase, EC 2.7.7.64
   UTP + N-Acetyl-D-glucosamine1-phosphate <-> PPi + UDP-N-acetyl-D-mannosamine  (cytosol)

91. Glycerol-3-Phosphate: Acyl-Coa Acyltransferase (16:0), EC 2.3.1.15
   H+ + Glycerol-3-phosphate + Palmitoyl-CoA <-> 1-hexadecanoyl-sn-glycerol 3-phosphate + CoA  (cytosol)

92. NCAIR synthetase and NCAIR mutase
   ATP + H2CO3 + AIR -> ADP + Phosphate + H+ + 5'-Phosphoribosyl-4-carboxy-5-aminoimidazole  (cytosol)

93. RNA transcription
   0.5 CTP + 0.5 UTP + 2 ATP + 0.5 GTP + H2O -> RNA transcription + 2 ADP + 2 Phosphate + PPi  (cytosol)

94. diacylglycerol kinase (n-C14:0), EC 2.7.1.107
   1,2-Diacyl-sn-glycerol ditetradecanoyl + ATP <-> ADP + 1,2-ditetradecanoyl-sn-glycerol 3-phosphate  (cytosol)

95. CDP-diacylglycerol synthetase (n-C14:0), EC 2.7.7.41
   1,2-ditetradecanoyl-sn-glycerol 3-phosphate + CTP <-> CDP-1,2-ditetradecanoylglycerol + PPi + H+  (cytosol)

96. Phosphatidylglycerol synthase (n-C14:0), EC 2.7.8.5
   Glycerol-3-phosphate + CDP-1,2-ditetradecanoylglycerol <-> Phosphatidylglycerophosphate ditetradecanoyl + CMP  (cytosol)

97. Lipid composition
   0.005 Phosphatidylglycerophosphate ditetradecanoyl + 0.005 Phosphatidylglycerophosphate dihexadecanoyl + 0.005 Phosphatidylglycerol dioctadecanoyl + 0.005 Diglucosyl-1,2 dipalmitoylglycerol + 0.005 Diglucosyl-1,2 dimyristoylglycerol + 0.005 Monoglucosyl-1,2 dipalmitoylglycerol + 0.005 Monoglucosyl-1,2 dimyristoylglycerol -> Lipid  (cytosol)

98. myristoyl-1-acylglycerol-3-phosphate O-acyltransferase, EC 2.3.1.51
   1-tetradecanoyl-sn-glycerol 3-phosphate + H+ + Myristoyl-CoA <-> CoA + 1,2-ditetradecanoyl-sn-glycerol 3-phosphate  (cytosol)

99. Phosphatidylglycerol synthase (n-C16:0), EC 2.7.8.5
   Glycerol-3-phosphate + CDP-1,2-dihexadecanoylglycerol <-> Phosphatidylglycerophosphate dihexadecanoyl + CMP  (cytosol)

100. Teichoic acid biosynthesis
   CDPglycerol + N-Acetyl-beta-D-mannosaminyl-1,4-N-acetyl-D- glucosaminyldiphosphoundecaprenol -> CMP + Teichoic acid  (cytosol)

101. RXN-10033
   NH3 + H+ + 5-Dehydroquinate -> 4 H2O + ABEE  (cytosol)

102. Cofactor Pool
   0.005 Mn2+ + 0.005 Ca2+ + 0.005 BIOT + 0.005 PAN + 0.005 Pyridoxol + 0.005 Folate + 0.005 Nicotinamide + 0.005 ABEE + 0.005 Riboflavin + 0.005 Thiamin + 0.005 Co2+ + 0.005 Mg + 0.005 Na+ + 0.005 Fe2+ + 0.005 K+ + 0.005 Cl- + 0.005 Acetyl-CoA + 0.0005 CoA + 0.0005 FAD + 0.005 NAD + 0.005 NADH + 0.005 NADP + 0.005 NADPH + 0.005 ATP + 0.005 ADP + 0.5 Phosphate + 0.005 PPi + 0.005 GTP + 0.005 GDP -> Cofactor Pool  (cytosol)

103. Decanoyl-Coa Hydrolase, EC 3.1.2.2
   H2O + Decanoyl-CoA -> Decanoate + CoA + H+  (cytosol)

104. myristoyl-glycerol-3-phosphate O-acyltransferase, EC 2.3.1.15
   Glycerol-3-phosphate + Myristoyl-CoA <-> CoA + 1-tetradecanoyl-sn-glycerol 3-phosphate  (cytosol)

105. palmitoyl-UDP-glucosyltransferase (monoglucosyl)
   UDP-glucose + 1,2-Diacyl-sn-glycerol dihexadecanoyl <-> UDP + Monoglucosyl-1,2 dipalmitoylglycerol  (cytosol)

106. palmitoyl-UDP-glucosyltransferase (diglucosyl)
   Monoglucosyl-1,2 dipalmitoylglycerol + UDP-glucose <-> Diglucosyl-1,2 dipalmitoylglycerol + UDP  (cytosol)

107. DNA replication
   dATP + 0.5 dCTP + TTP + 0.5 dGTP + 4 ATP + H2O -> DNA replication + 4 ADP + 4 Phosphate + PPi  (cytosol)

108. myristoyl-UDP-glucosyltransferase (monoglucosyl)
   UDP-glucose + 1,2-Diacyl-sn-glycerol ditetradecanoyl <-> UDP + Monoglucosyl-1,2 dimyristoylglycerol  (cytosol)

109. myristoyl-UDP-glucosyltransferase (diglucosyl)
   Monoglucosyl-1,2 dimyristoylglycerol + UDP-glucose <-> Diglucosyl-1,2 dimyristoylglycerol + UDP  (cytosol)

110. Cytochrome C Oxidase, EC 1.7.2.1, 1.9.3.1
   4 Cytochrome c2+ + O2 + 4 H+ <-> 4 Cytochrome c3+ + 2 H2O  (cytosol)
   Genes: poh:DPM16_07500 or pye:A6J80_14740 or azr:CJ010_20215 or pye:A6J80_15080 or rhj:HZY79_01585 or mlg:CWB41_00350 or tvu:AB849_002875 or pye:A6J80_01855 or hhy:Halhy_4875 or bov:BOV_0478 or rsp:RSP_0117 or pye:A6J80_14720

111. Nitrite:(acceptor) oxidoreductase, EC 1.7.99.4
   Nitrite + H2O + 2 Cytochrome c3+ <-> Nitrate + 3 H+ + 2 Cytochrome c2+  (cytosol)
   Genes: pye:A6J80_19830 or pye:A6J80_19815 or pye:A6J80_19825 or sec:SCH_1578 or pye:A6J80_00870

112. biotin carboxylase, EC 6.3.4.14
   ATP + H2CO3 + Holo-[carboxylase] <-> Carboxybiotin-carboxyl-carrier protein + ADP + Phosphate + H+  (cytosol)
   Genes: pye:A6J80_19175

113. Acetyl-Coa Carboxylase (Biotin-Dependent), EC 6.4.1.2
   Acetyl-CoA + Carboxybiotin-carboxyl-carrier protein <-> Malonyl-CoA + Holo-[carboxylase]  (cytosol)
   Genes: pye:A6J80_13620 or pye:A6J80_11990

114. fatty-acyl-CoA synthase (n-C18:0CoA)
   2 NADPH + 3 H+ + Malonyl-CoA + Palmitoyl-CoA -> strcoa + H2O + 2 NADP + CoA + CO2  (cytosol)

115. stearoyl-1-acylglycerol-3-phosphate O-acyltransferase, EC 2.3.1.51
   H+ + strcoa + 1-octadecanoyl-sn-glycerol 3-phosphate <-> CoA + 1,2-dioctadecanoyl-sn-glycerol 3-phosphate  (cytosol)

116. cardiolipin hydrolase (periplasm, n-C18:0)
   cardiolipin tetraoctadecanoyl + H2O <-> 1,2-dioctadecanoyl-sn-glycerol 3-phosphate + Phosphatidylglycerol dioctadecanoyl  (cytosol)

117. cardiolipin synthase (periplasmic, n-C18:0)
   2 Phosphatidylglycerol dioctadecanoyl <-> cardiolipin tetraoctadecanoyl + Glycerol  (cytosol)